Phenylobacterium-zucineum (paromita98/RECONSTRUCTION-OF-GENOME-SCALE-METABOLIC-MODEL): phospholipid remodeling (phosphatidate, yeast)
Organism: Phenylobacterium zucineum
17 reactions.

- Acyl-CoA + 2-Acyl-sn-glycerol 3-phosphate -> H+ + CoA + 1,2-diacyl-sn-glycerol 3-phosphate in the cytosol. Acyl-CoA:2-acyl-sn-glycerol-3-phosphate O-acyltransferase (EC 2.3.1.51), no gene assigned.
- H+ + Dodecanoyl-ACP + 1-dodecanoyl-sn-glycerol 3-phosphate -> ACP + 1,2-didodecanoyl-sn-glycerol 3-phosphate in the cytosol. 1-tetradecanoyl-sn-glycerol 3-phosphate O-acyltransferase (n-C12:0) (EC 2.3.1.51), no gene assigned.
- H+ + Myristoyl-ACP + 1-tetradecanoyl-sn-glycerol 3-phosphate <-> ACP + 1,2-ditetradecanoyl-sn-glycerol 3-phosphate in the cytosol. 1-tetradecanoyl-sn-glycerol 3-phosphate O-acyltransferase (n-C14:0) (EC 2.3.1.51), no gene assigned.
- Tetradecenoyl-ACP + 1-tetradec-7-enoyl-sn-glycerol 3-phosphate -> ACP + 1,2-ditetradec-7-enoyl-sn-glycerol 3-phosphate in the cytosol. 1-tetradec-7-enoyl-sn-glycerol 3-phosphate O-acyltransferase (n-C14:1) (EC 2.3.1.51), no gene assigned.
- Palmitoyl-ACP + 1-hexadecanoyl-sn-glycerol 3-phosphate -> ACP + 1,2-dihexadecanoyl-sn-glycerol 3-phosphate in the cytosol. 1-hexadecanoyl-sn-glycerol 3-phosphate O-acyltransferase (n-C16:0) (EC 2.3.1.51), no gene assigned.
- Hexadecenoyl-ACP + 1-hexadec-9-enoyl-sn-glycerol 3-phosphate -> ACP + 1,2-dihexadec-9-enoyl-sn-glycerol 3-phosphate in the cytosol. 1-hexadec-7-enoyl-sn-glycerol 3-phosphate O-acyltransferase (n-C16:1) (EC 2.3.1.51), no gene assigned.
- H+ + Octadecanoyl-ACP + 1-octadecanoyl-sn-glycerol 3-phosphate -> ACP + 1,2-dioctadecanoyl-sn-glycerol 3-phosphate in the cytosol. 1-octadecanoyl-sn-glycerol 3-phosphate O-acyltransferase (n-C18:0) (EC 2.3.1.51), no gene assigned.
- Octadecenoyl-ACP + 1-octadec-11-enoyl-sn-glycerol 3-phosphate -> ACP + 1,2-dioctadec-11-enoyl-sn-glycerol 3-phosphate in the cytosol. 1-octadec-7-enoyl-sn-glycerol 3-phosphate O-acyltransferase (n-C18:1) (EC 2.3.1.51), no gene assigned.
- Palmitoyl-CoA + 1-hexadecanoyl-sn-glycerol 3-phosphate -> CoA + 1,2-dihexadecanoyl-sn-glycerol 3-phosphate in the cytosol. palmitoyl-1-acylglycerol-3-phosphate O-acyltransferase (EC 2.3.1.51), no gene assigned.
- H+ + Myristoyl-CoA + 1-tetradecanoyl-sn-glycerol 3-phosphate -> CoA + 1,2-ditetradecanoyl-sn-glycerol 3-phosphate in the cytosol. myristoyl-1-acylglycerol-3-phosphate O-acyltransferase (EC 2.3.1.51), no gene assigned.
- H+ + strcoa + 1-octadecanoyl-sn-glycerol 3-phosphate -> CoA + 1,2-dioctadecanoyl-sn-glycerol 3-phosphate in the cytosol. stearoyl-1-acylglycerol-3-phosphate O-acyltransferase (EC 2.3.1.51), no gene assigned.
- fa11coa + 1-isoheptadecanoyl-sn-glycerol 3-phosphate -> H+ + CoA + 1,2-diisoheptadecanoyl-sn-glycerol 3-phosphate in the cytosol. isoheptadecanoyl-1-acylglycerol-3-phosphate O-acyltransferase (EC 2.3.1.51), no gene assigned.
- fa12coa + 1-anteisoheptadecanoyl-sn-glycerol 3-phosphate -> H+ + CoA + 1,2-dianteisoheptadecanoyl-sn-glycerol 3-phosphate in the cytosol. anteisoheptadecanoyl-1-acylglycerol-3-phosphate O-acyltransferase (EC 2.3.1.51), no gene assigned.
- fa1coa + 1-isotetradecanoyl-sn-glycerol 3-phosphate -> H+ + CoA + 1,2-diisotetradecanoyl-sn-glycerol 3-phosphate in the cytosol. isotetradecanoyl-1-acylglycerol-3-phosphate O-acyltransferase (EC 2.3.1.51), no gene assigned.
- fa3coa + 1-isopentadecanoyl-sn-glycerol 3-phosphate -> H+ + CoA + 1,2-diisopentadecanoyl-sn-glycerol 3-phosphate in the cytosol. isopentadecanoyl-1-acylglycerol-3-phosphate O-acyltransferase (EC 2.3.1.51), no gene assigned.
- fa4coa + 1-anteisopentadecanoyl-sn-glycerol 3-phosphate -> H+ + CoA + 1,2-dianteisopentadecanoyl-sn-glycerol 3-phosphate in the cytosol. anteisopentadecanoyl-1-acylglycerol-3-phosphate O-acyltransferase (EC 2.3.1.51), no gene assigned.
- fa6coa + 1-isohexadecanoyl-sn-glycerol 3-phosphate -> H+ + CoA + 1,2-diisohexadecanoyl-sn-glycerol 3-phosphate in the cytosol. isohexadecanoyl-1-acylglycerol-3-phosphate O-acyltransferase (EC 2.3.1.51), no gene assigned.